C5-Branched dibasic acid metabolism - Paenibacillus sp. YPG26
KEGG pathway payg00660
Organism: Paenibacillus sp. YPG26 (Prokaryotes > Bacteria > Bacilli > Paenibacillus)
Projected from a reference pathway through KEGG orthologs, so not all of it need apply to this organism.
Only part of this genome's gene assignments is listed here.
Class: Metabolism > Carbohydrate metabolism

## Isoleucine biosynthesis, pyruvate => 2-oxobutanoate (module M00535, partly present)
1. Pyruvate => (R)-2-Methylmalate. Reaction R07399.
2. (R)-2-Methylmalate <=> 2-Methylmaleate. (R)-2-Methylmalate <=> 2-Methylmaleate + H2O (R03896, EC 4.2.1.35). Catalysed by 3-isopropylmalate/(R)-2-methylmalate dehydratase large subunit: leuC (LDO05_08770); 3-isopropylmalate/(R)-2-methylmalate dehydratase small subunit: leuD (LDO05_08775).
3. 2-Methylmaleate <=> D-erythro-3-Methylmalate. 2-Methylmaleate + H2O <=> D-erythro-3-Methylmalate (R03898, EC 4.2.1.35). Catalysed by 3-isopropylmalate/(R)-2-methylmalate dehydratase large subunit: leuC; 3-isopropylmalate/(R)-2-methylmalate dehydratase small subunit: leuD.
4. D-erythro-3-Methylmalate <=> 2-Oxobutanoate. 2-Oxobutanoate + CO2 + NADH + H+ <=> D-erythro-3-Methylmalate + NAD+ (R00994, EC 1.1.1.85). Catalysed by 3-isopropylmalate dehydrogenase: leuB (LDO05_05025).

## Further reactions
* Pyruvate => (S)-2-Acetolactate. (S)-2-Acetolactate + CO2 <=> 2 Pyruvate (R00226, EC 2.2.1.6). Catalysed by acetolactate synthase I/III small subunit: ilvN (LDO05_05015).
* Itaconate <=> Itaconyl-CoA. ATP + Itaconate + CoA <=> ADP + Orthophosphate + Itaconyl-CoA (R02404, EC 6.2.1.5). Catalysed by succinyl-CoA synthetase alpha subunit: sucD (LDO05_12260); succinyl-CoA synthetase beta subunit: sucC (LDO05_12265).
